Transport in Thermoanaerobacter kivui
Subsystem of KBase model GCF_000763575.1, a genome-scale metabolic model of Thermoanaerobacter kivui. It holds 42 reactions and 32 genes.
The model file names no subsystems; reactions are grouped by the subsystem or pathway that their identifiers have in BiGG, VMH, KEGG or MetaCyc, so a group may be only a fragment of its pathway.

1. Lead (Pb+2) ABC transporter
   H2O [cytosol] + ATP [cytosol] + Pb [cytosol] => ADP [cytosol] + Phosphate [cytosol] + H+ [cytosol] + Pb [extracellular space]
   Genes: TKV_RS08385

2. oligopeptide-transporting ATPase, EC 3.6.3.23, 3.A.1.5.-
   H2O [cytosol] + ATP [cytosol] + L-alanylglycine [extracellular space] => ADP [cytosol] + Phosphate [cytosol] + H+ [cytosol] + L-alanylglycine [cytosol]
   Genes: (TKV_RS02910 and TKV_RS04935) or (TKV_RS04925 and TKV_RS04970 and TKV_RS02900) or (TKV_RS04975 and TKV_RS04930 and TKV_RS02905) or (TKV_RS04980 and TKV_RS04950 and TKV_RS04960 and TKV_RS04985 and TKV_RS08830 and TKV_RS02885 and TKV_RS04330 and TKV_RS02890)

3. Dipeptide transport via ABC system (ala-thr), EC 3.A.1.5.-
   H2O [cytosol] + ATP [cytosol] + ala-L-Thr-L [extracellular space] => ADP [cytosol] + Phosphate [cytosol] + H+ [cytosol] + ala-L-Thr-L [cytosol]
   Genes: (TKV_RS02910 and TKV_RS04935) or (TKV_RS04925 and TKV_RS04970 and TKV_RS02900) or (TKV_RS04975 and TKV_RS04930 and TKV_RS02905) or (TKV_RS04980 and TKV_RS04950 and TKV_RS04960 and TKV_RS04985 and TKV_RS08830 and TKV_RS02885 and TKV_RS04330 and TKV_RS02890)

4. phosphate ABC transporter permease protein
   PPi [cytosol] + H+ [cytosol] => PPi [extracellular space] + H+ [extracellular space]
   Genes: TKV_RS01375

5. Dipeptide transport via ABC system (ala-glu), EC 3.A.1.5.-
   H2O [cytosol] + ATP [cytosol] + ala-L-glu-L [extracellular space] => ADP [cytosol] + Phosphate [cytosol] + H+ [cytosol] + ala-L-glu-L [cytosol]
   Genes: (TKV_RS02910 and TKV_RS04935) or (TKV_RS04925 and TKV_RS04970 and TKV_RS02900) or (TKV_RS04975 and TKV_RS04930 and TKV_RS02905) or (TKV_RS04980 and TKV_RS04950 and TKV_RS04960 and TKV_RS04985 and TKV_RS08830 and TKV_RS02885 and TKV_RS04330 and TKV_RS02890)

6. salicin transport via PEP:Pyr PTS
   Phosphoenolpyruvate [cytosol] + Salicin [extracellular space] <=> Pyruvate [cytosol] + Salicin-6P [cytosol]
   Genes: TKV_RS10245

7. oligopeptide-transporting ATPase, EC 3.6.3.23, 3.A.1.5.-
   H2O [cytosol] + ATP [cytosol] + Cys-Gly [extracellular space] => ADP [cytosol] + Phosphate [cytosol] + H+ [cytosol] + Cys-Gly [cytosol]
   Genes: (TKV_RS02910 and TKV_RS04935) or (TKV_RS04925 and TKV_RS04970 and TKV_RS02900) or (TKV_RS04975 and TKV_RS04930 and TKV_RS02905) or (TKV_RS04980 and TKV_RS04950 and TKV_RS04960 and TKV_RS04985 and TKV_RS08830 and TKV_RS02885 and TKV_RS04330 and TKV_RS02890)

8. Ammonia transport via diffusion
   NH3 [extracellular space] <=> NH3 [cytosol]
   Genes: TKV_RS11800

9. oligopeptide-transporting ATPase, EC 3.6.3.23, 3.A.1.5.-
   H2O [cytosol] + ATP [cytosol] + Gly-Met [extracellular space] => ADP [cytosol] + Phosphate [cytosol] + H+ [cytosol] + Gly-Met [cytosol]
   Genes: (TKV_RS02910 and TKV_RS04935) or (TKV_RS04925 and TKV_RS04970 and TKV_RS02900) or (TKV_RS04975 and TKV_RS04930 and TKV_RS02905) or (TKV_RS04980 and TKV_RS04950 and TKV_RS04960 and TKV_RS04985 and TKV_RS08830 and TKV_RS02885 and TKV_RS04330 and TKV_RS02890)

10. oligopeptide-transporting ATPase, EC 3.6.3.23, 3.A.1.5.-
   H2O [cytosol] + ATP [cytosol] + ala-L-asp-L [extracellular space] => ADP [cytosol] + Phosphate [cytosol] + H+ [cytosol] + ala-L-asp-L [cytosol]
   Genes: (TKV_RS02910 and TKV_RS04935) or (TKV_RS04925 and TKV_RS04970 and TKV_RS02900) or (TKV_RS04975 and TKV_RS04930 and TKV_RS02905) or (TKV_RS04980 and TKV_RS04950 and TKV_RS04960 and TKV_RS04985 and TKV_RS08830 and TKV_RS02885 and TKV_RS04330 and TKV_RS02890)

11. Gly-Phe ABC transporters, EC 3.A.1.5.-
   H2O [cytosol] + ATP [cytosol] + Gly-Phe [extracellular space] => ADP [cytosol] + Phosphate [cytosol] + H+ [cytosol] + Gly-Phe [cytosol]
   Genes: (TKV_RS02910 and TKV_RS04935) or (TKV_RS04925 and TKV_RS04970 and TKV_RS02900) or (TKV_RS04975 and TKV_RS04930 and TKV_RS02905) or (TKV_RS04980 and TKV_RS04950 and TKV_RS04960 and TKV_RS04985 and TKV_RS08830 and TKV_RS02885 and TKV_RS04330 and TKV_RS02890)

12. Gly-Cys ABC transporters, EC 3.A.1.5.-
   H2O [cytosol] + ATP [cytosol] + Gly-Cys [extracellular space] => ADP [cytosol] + Phosphate [cytosol] + H+ [cytosol] + Gly-Cys [cytosol]
   Genes: (TKV_RS02910 and TKV_RS04935) or (TKV_RS04925 and TKV_RS04970 and TKV_RS02900) or (TKV_RS04975 and TKV_RS04930 and TKV_RS02905) or (TKV_RS04980 and TKV_RS04950 and TKV_RS04960 and TKV_RS04985 and TKV_RS08830 and TKV_RS02885 and TKV_RS04330 and TKV_RS02890)

13. oligopeptide-transporting ATPase, EC 3.6.3.23, 3.A.1.5.-
   H2O [cytosol] + ATP [cytosol] + Gly-Gln [extracellular space] => ADP [cytosol] + Phosphate [cytosol] + H+ [cytosol] + Gly-Gln [cytosol]
   Genes: (TKV_RS02910 and TKV_RS04935) or (TKV_RS04925 and TKV_RS04970 and TKV_RS02900) or (TKV_RS04975 and TKV_RS04930 and TKV_RS02905) or (TKV_RS04980 and TKV_RS04950 and TKV_RS04960 and TKV_RS04985 and TKV_RS08830 and TKV_RS02885 and TKV_RS04330 and TKV_RS02890)

14. ATP phosphohydrolase (vitamin B12-importing), EC 3.6.3.33
   H2O [cytosol] + ATP [cytosol] + Vitamin B12r [extracellular space] => ADP [cytosol] + Phosphate [cytosol] + H+ [cytosol] + Vitamin B12r [cytosol]
   Genes: TKV_RS02560 and TKV_RS01525 and TKV_RS08030 and TKV_RS02575 and TKV_RS01535 and TKV_RS02570

15. monosaccharide-transporting ATPase, EC 3.6.3.17
   H2O [cytosol] + ATP [cytosol] + Thyminose [extracellular space] => ADP [cytosol] + Phosphate [cytosol] + H+ [cytosol] + Thyminose [cytosol]
   Genes: TKV_RS00930

16. Inorganic phosphate transporter, EC 2.A.20.-.-
   Phosphate [cytosol] + H+ [cytosol] => Phosphate [extracellular space] + H+ [extracellular space]
   Genes: TKV_RS01375

17. ZN2t4
   Zn2+ [cytosol] + H+ [extracellular space] + K+ [extracellular space] <=> Zn2+ [extracellular space] + H+ [cytosol] + K+ [cytosol]
   Genes: TKV_RS01315

18. Gly-Try ABC transporters, EC 3.A.1.5.-
   H2O [cytosol] + ATP [cytosol] + Gly-Tyr [extracellular space] => ADP [cytosol] + Phosphate [cytosol] + H+ [cytosol] + Gly-Tyr [cytosol]
   Genes: (TKV_RS02910 and TKV_RS04935) or (TKV_RS04925 and TKV_RS04970 and TKV_RS02900) or (TKV_RS04975 and TKV_RS04930 and TKV_RS02905) or (TKV_RS04980 and TKV_RS04950 and TKV_RS04960 and TKV_RS04985 and TKV_RS08830 and TKV_RS02885 and TKV_RS04330 and TKV_RS02890)

19. cobalt transport in/out via permease (no H+)
   Co2+ [cytosol] <=> Co2+ [extracellular space]
   Genes: TKV_RS09025

20. oligopeptide-transporting ATPase, EC 3.6.3.23, 3.A.1.5.-
   H2O [cytosol] + ATP [cytosol] + Ala-Leu [extracellular space] => ADP [cytosol] + Phosphate [cytosol] + H+ [cytosol] + Ala-Leu [cytosol]
   Genes: (TKV_RS02910 and TKV_RS04935) or (TKV_RS04925 and TKV_RS04970 and TKV_RS02900) or (TKV_RS04975 and TKV_RS04930 and TKV_RS02905) or (TKV_RS04980 and TKV_RS04950 and TKV_RS04960 and TKV_RS04985 and TKV_RS08830 and TKV_RS02885 and TKV_RS04330 and TKV_RS02890)

21. cadminum transport out via antiport
   H+ [extracellular space] + K+ [extracellular space] + Cd2+ [cytosol] <=> H+ [cytosol] + K+ [cytosol] + Cd2+ [extracellular space]
   Genes: TKV_RS01315

22. oligopeptide-transporting ATPase, EC 3.6.3.23
   H2O [cytosol] + ATP [cytosol] + gly-asp-L [extracellular space] => ADP [cytosol] + Phosphate [cytosol] + H+ [cytosol] + gly-asp-L [cytosol]
   Genes: (TKV_RS02910 and TKV_RS04935) or (TKV_RS04925 and TKV_RS04970 and TKV_RS02900) or (TKV_RS04975 and TKV_RS04930 and TKV_RS02905) or (TKV_RS04980 and TKV_RS04950 and TKV_RS04960 and TKV_RS04985 and TKV_RS08830 and TKV_RS02885 and TKV_RS04330 and TKV_RS02890)

23. Hypoxanthine ion-coupled transport
   H+ [extracellular space] + HYXN [extracellular space] <=> H+ [cytosol] + HYXN [cytosol]
   Genes: TKV_RS02750

24. Dipeptide transport via ABC system (gly-pro-L), EC 3.A.1.5.-
   H2O [cytosol] + ATP [cytosol] + gly-pro-L [extracellular space] => ADP [cytosol] + Phosphate [cytosol] + H+ [cytosol] + gly-pro-L [cytosol]
   Genes: (TKV_RS02910 and TKV_RS04935) or (TKV_RS04925 and TKV_RS04970 and TKV_RS02900) or (TKV_RS04975 and TKV_RS04930 and TKV_RS02905) or (TKV_RS04980 and TKV_RS04950 and TKV_RS04960 and TKV_RS04985 and TKV_RS08830 and TKV_RS02885 and TKV_RS04330 and TKV_RS02890)

25. D-ribose transport out via ABC system, EC 3.A.1.2.-
   H2O [cytosol] + ATP [cytosol] + D-Ribose [cytosol] => ADP [cytosol] + Phosphate [cytosol] + H+ [cytosol] + D-Ribose [extracellular space]
   Genes: TKV_RS00930

26. Gly-Leu ABC transporters, EC 3.A.1.5.-
   H2O [cytosol] + ATP [cytosol] + Gly-Leu [extracellular space] => ADP [cytosol] + Phosphate [cytosol] + H+ [cytosol] + Gly-Leu [cytosol]
   Genes: (TKV_RS02910 and TKV_RS04935) or (TKV_RS04925 and TKV_RS04970 and TKV_RS02900) or (TKV_RS04975 and TKV_RS04930 and TKV_RS02905) or (TKV_RS04980 and TKV_RS04950 and TKV_RS04960 and TKV_RS04985 and TKV_RS08830 and TKV_RS02885 and TKV_RS04330 and TKV_RS02890)

27. Biotin ABC transporter
   H2O [cytosol] + ATP [cytosol] + BIOT [extracellular space] => ADP [cytosol] + Phosphate [cytosol] + H+ [cytosol] + BIOT [cytosol]
   Genes: TKV_RS03665

28. O2 transport via diffusion
   O2 [extracellular space] <=> O2 [cytosol]

29. Vitamin ABC transport
   H2O [cytosol] + ATP [cytosol] + Vitamin B12 [extracellular space] => ADP [cytosol] + Phosphate [cytosol] + H+ [cytosol] + Vitamin B12 [cytosol]
   Genes: TKV_RS02560 and TKV_RS01525 and TKV_RS08030 and TKV_RS02575 and TKV_RS01535 and TKV_RS02570

30. Dipeptide transport via ABC system (gly-glu)
   H2O [cytosol] + ATP [cytosol] + gly-glu-L [extracellular space] => ADP [cytosol] + Phosphate [cytosol] + H+ [cytosol] + gly-glu-L [cytosol]
   Genes: (TKV_RS02910 and TKV_RS04935) or (TKV_RS04925 and TKV_RS04970 and TKV_RS02900) or (TKV_RS04975 and TKV_RS04930 and TKV_RS02905) or (TKV_RS04980 and TKV_RS04950 and TKV_RS04960 and TKV_RS04985 and TKV_RS08830 and TKV_RS02885 and TKV_RS04330 and TKV_RS02890)

31. oligopeptide-transporting ATPase, EC 3.6.3.23, 3.A.1.5.-
   H2O [cytosol] + ATP [cytosol] + Ala-Gln [extracellular space] => ADP [cytosol] + Phosphate [cytosol] + H+ [cytosol] + Ala-Gln [cytosol]
   Genes: (TKV_RS02910 and TKV_RS04935) or (TKV_RS04925 and TKV_RS04970 and TKV_RS02900) or (TKV_RS04975 and TKV_RS04930 and TKV_RS02905) or (TKV_RS04980 and TKV_RS04950 and TKV_RS04960 and TKV_RS04985 and TKV_RS08830 and TKV_RS02885 and TKV_RS04330 and TKV_RS02890)

32. Uracil permease, EC 2.A.40.-.-
   H+ [extracellular space] + Uracil [extracellular space] <=> H+ [cytosol] + Uracil [cytosol]
   Genes: TKV_RS10480

33. Dipeptide transport via ABC system (met-ala), EC 3.A.1.5.-
   H2O [cytosol] + ATP [cytosol] + met-L-ala-L [extracellular space] => ADP [cytosol] + Phosphate [cytosol] + H+ [cytosol] + met-L-ala-L [cytosol]
   Genes: (TKV_RS02910 and TKV_RS04935) or (TKV_RS04925 and TKV_RS04970 and TKV_RS02900) or (TKV_RS04975 and TKV_RS04930 and TKV_RS02905) or (TKV_RS04980 and TKV_RS04950 and TKV_RS04960 and TKV_RS04985 and TKV_RS08830 and TKV_RS02885 and TKV_RS04330 and TKV_RS02890)

34. Dipeptide transport via ABC system (gly-asn), EC 3.A.1.5.-
   H2O [cytosol] + ATP [cytosol] + gly-asn-L [extracellular space] => ADP [cytosol] + Phosphate [cytosol] + H+ [cytosol] + gly-asn-L [cytosol]
   Genes: (TKV_RS02910 and TKV_RS04935) or (TKV_RS04925 and TKV_RS04970 and TKV_RS02900) or (TKV_RS04975 and TKV_RS04930 and TKV_RS02905) or (TKV_RS04980 and TKV_RS04950 and TKV_RS04960 and TKV_RS04985 and TKV_RS08830 and TKV_RS02885 and TKV_RS04330 and TKV_RS02890)

35. oligopeptide-transporting ATPase, EC 3.6.3.23, 3.A.1.5.-
   H2O [cytosol] + ATP [cytosol] + Ala-His [extracellular space] => ADP [cytosol] + Phosphate [cytosol] + H+ [cytosol] + Ala-His [cytosol]
   Genes: (TKV_RS02910 and TKV_RS04935) or (TKV_RS04925 and TKV_RS04970 and TKV_RS02900) or (TKV_RS04975 and TKV_RS04930 and TKV_RS02905) or (TKV_RS04980 and TKV_RS04950 and TKV_RS04960 and TKV_RS04985 and TKV_RS08830 and TKV_RS02885 and TKV_RS04330 and TKV_RS02890)

36. CO2 transporter via diffusion
   CO2 [extracellular space] <=> CO2 [cytosol]

37. chlorideion transport out via diffusion
   Cl- [extracellular space] => Cl- [cytosol]

38. sulfate transport in via proton symport, EC 2.A.53.-.-
   Sulfate [extracellular space] + H+ [extracellular space] => Sulfate [cytosol] + H+ [cytosol]

39. Copper transport via ABC system
   H2O [cytosol] + ATP [cytosol] + Cu2+ [extracellular space] => ADP [cytosol] + Phosphate [cytosol] + Cu2+ [cytosol] + H+ [cytosol]
   Genes: TKV_RS08385

40. Copper-transporting ATPase, EC 3.6.3.-, 3.6.3.4, 3.A.3.-.-
   H2O [cytosol] + ATP [cytosol] + Cu2+ [cytosol] => ADP [cytosol] + Phosphate [cytosol] + Cu2+ [extracellular space] + H+ [cytosol]
   Genes: TKV_RS08385

41. Mg2+-importing ATPase, EC 3.6.3.2, 7.2.2.m
   H2O [cytosol] + ATP [cytosol] + Mg [extracellular space] => ADP [cytosol] + Phosphate [cytosol] + H+ [cytosol] + Mg [cytosol]

42. magnesium transport in/out via permease (no H+), EC 1.A.35.-.-
   Mg [cytosol] <=> Mg [extracellular space]
   Genes: TKV_RS09025

Genes: TKV_RS08385, TKV_RS02910, TKV_RS04935, TKV_RS04925, TKV_RS04970, TKV_RS02900, TKV_RS04975, TKV_RS04930, TKV_RS02905, TKV_RS04980, TKV_RS04950, TKV_RS04960, TKV_RS04985, TKV_RS08830, TKV_RS02885, TKV_RS04330, TKV_RS02890, TKV_RS01375, TKV_RS10245, TKV_RS11800, TKV_RS02560, TKV_RS01525, TKV_RS08030, TKV_RS02575, TKV_RS01535, TKV_RS02570, TKV_RS00930, TKV_RS01315, TKV_RS09025, TKV_RS02750, TKV_RS03665, TKV_RS10480